KBase model GCF_000184745.1: Glyoxylate and dicarboxylate metabolism
Organism: Variovorax paradoxus EPS
19 reactions and 37 genes.
The model file names no subsystems; reactions are grouped by the subsystem or pathway that their identifiers have in BiGG, VMH, KEGG or MetaCyc, so a group may be only a fragment of its pathway.

1. (R)-Glycerate:NAD+ oxidoreductase (rxn01280_c0), EC 1.1.1.60
   NAD + Glycerate ⇌ NADH + H+ + Tartronate semialdehyde  (cytosol)
   Genes: VARPA_RS27335 and VARPA_RS22825
   KEGG R01745

2. hydroxypyruvate aldose-ketose-isomerase (rxn01015_c0), EC 5.3.1.22
   Hydroxypyruvate ⇌ Tartronate semialdehyde  (cytosol)
   Genes: VARPA_RS29240 and VARPA_RS22820
   KEGG R01394

3. (R)-Glycerate:NADP+ oxidoreductase (rxn01281_c0), EC 1.1.1.60
   NADP + Glycerate ⇌ NADPH + H+ + Tartronate semialdehyde  (cytosol)
   Genes: VARPA_RS27335 and VARPA_RS22825
   KEGG R01747

4. isocitrate glyoxylate-lyase (succinate-forming) (rxn00336_c0), EC 4.1.3.1
   Isocitrate ⇌ Succinate + Glyoxalate  (cytosol)
   Genes: VARPA_RS19695 and VARPA_RS04130
   KEGG R00479

5. Glycolate:NADP+ oxidoreductase (rxn00324_c0), EC 1.1.1.26, 1.1.1.79
   NADP + Glycolate ⇌ NADPH + Glyoxalate + H+  (cytosol)
   Genes: VARPA_RS09770
   KEGG R00465

6. Glycolate:NAD+ oxidoreductase (rxn00512_c0), EC 1.1.1.26, 1.1.1.29, 1.1.99.14
   NAD + Glycolate ⇌ NADH + Glyoxalate + H+  (cytosol)
   Genes: VARPA_RS09770
   KEGG R00717

7. aldehyde dehydrogenase (glyoxylate, NAD) (rxn05734_c0)
   H2O + NAD + Glyoxalate ⇌ NADH + 2 H+ + Oxalate  (cytosol)
   Genes: VARPA_RS17450 and VARPA_RS19005 and VARPA_RS12645 and VARPA_RS17925 and VARPA_RS03070 and VARPA_RS21625 and VARPA_RS05405

8. glyoxylate carboxy-lyase (dimerizing; tartronate-semialdehyde-forming) (rxn00010_c0), EC 4.1.1.47
   2 Glyoxalate + H+ → CO2 + Tartronate semialdehyde  (cytosol)
   Genes: VARPA_RS22815
   KEGG R00013

9. 4-hydroxy-2-oxoglutarate glyoxylate-lyase (pyruvate-forming) (rxn00328_c0), EC 4.1.3.16, 4.1.3.42
   4-Hydroxy-2-oxoglutarate ⇌ Pyruvate + Glyoxalate  (cytosol)
   Genes: VARPA_RS21340
   KEGG R00470

10. (R)-3-Hydroxybutanoyl-CoA:NADP+ oxidoreductase (rxn01453_c0), EC 1.1.1.36
   NADP + (R)-3-Hydroxybutanoyl-CoA ⇌ NADPH + H+ + Acetoacetyl-CoA  (cytosol)
   Genes: VARPA_RS19240 and VARPA_RS03660
   KEGG R01977

11. hydrogen-peroxide:hydrogen-peroxide oxidoreductase (rxn00006_c0), EC 1.11.1.21, 1.11.1.6
   2 H2O2 → 2 H2O + O2  (cytosol)
   Genes: VARPA_RS29605 and VARPA_RS23135 and VARPA_RS15075 and VARPA_RS02670
   KEGG R00009

12. tartrate dehydrogenase (rxn04143_c0), EC 1.1.1.93
   NAD + Tartrate ⇌ NADH + H+ + Oxaloglycolate  (cytosol)
   Genes: VARPA_RS09850 and VARPA_RS29755 and VARPA_RS21660 and VARPA_RS03055
   KEGG R06180

13. meso-Tartaric acid:NAD+ oxidoreductase (rxn01847_c0), EC 1.1.1.93
   NAD + meso-Tartrate ⇌ NADH + H+ + Oxaloglycolate  (cytosol)
   Genes: VARPA_RS21660 and VARPA_RS09850 and VARPA_RS29755 and VARPA_RS03055
   KEGG R02545

14. 10-Formyltetrahydrofolate amidohydrolase (rxn00691_c0), EC 3.5.1.10
   H2O + 10-Formyltetrahydrofolate → Formate + H+ + Tetrahydrofolate  (cytosol)
   Genes: VARPA_RS27205
   KEGG R00944

15. Formate:NAD+ oxidoreductase (rxn00371_c0), EC 1.17.1.9, 1.2.1.2
   NAD + Formate → NADH + CO2  (cytosol)
   Genes: VARPA_RS23605 or VARPA_RS01755 or (VARPA_RS25855 and VARPA_RS18030 and VARPA_RS23595 and VARPA_RS23600)
   KEGG R00519

16. L-Glutamate:ferredoxin oxidoreductase (transaminating) (rxn12822_c0), EC 1.4.7.1
   2 L-Glutamate + 2 Oxidizedferredoxin ⇌ 2-Oxoglutarate + L-Glutamine + 2 H+ + 2 Reducedferredoxin  (cytosol)
   Genes: VARPA_RS02545
   KEGG R00021

17. 2-Phosphoglycolate phosphohydrolase (rxn00980_c0), EC 3.1.3.18
   H2O + 2-Phosphoglycolate → Phosphate + Glycolate  (cytosol)
   Genes: VARPA_RS23480 and VARPA_RS03115
   KEGG R01334

18. Glycolate:oxygen 2-oxidoreductase (rxn00333_c0), EC 1.1.3.15
   O2 + Glycolate → H2O2 + Glyoxalate  (cytosol)
   Genes: VARPA_RS01135
   KEGG R00475

19. glycolaldehyde:NAD+ oxidoreductase (rxn00979_c0), EC 1.2.1.21
   H2O + NAD + Glycolaldehyde → NADH + 2 H+ + Glycolate  (cytosol)
   KEGG R01333

Genes: VARPA_RS27335, VARPA_RS22825, VARPA_RS19695, VARPA_RS04130, VARPA_RS09770, VARPA_RS29240, VARPA_RS22820, VARPA_RS19240, VARPA_RS03660, VARPA_RS17450, VARPA_RS19005, VARPA_RS12645, VARPA_RS17925, VARPA_RS03070, VARPA_RS21625, VARPA_RS05405, VARPA_RS29605, VARPA_RS23135, VARPA_RS15075, VARPA_RS02670, VARPA_RS22815, VARPA_RS09850, VARPA_RS29755, VARPA_RS21660, VARPA_RS03055, VARPA_RS01135, VARPA_RS21340, VARPA_RS27205, VARPA_RS02545, VARPA_RS23605, VARPA_RS01755, VARPA_RS25855, VARPA_RS18030, VARPA_RS23595, VARPA_RS23600, VARPA_RS23480, VARPA_RS03115